A KEGG organism pathway
Organism: Labilithrix luteola (Prokaryotes > Bacteria > Myxococcota > Labilithrix)
Projected from a reference pathway through KEGG orthologs, so not all of it need apply to this organism.
Only part of this genome's gene assignments is listed here. (part 1 of 8)

[Reaction sequence 1]
Step 1: Acetyl-[acyl-carrier protein] + Malonyl-[acyl-carrier protein] <=> Acetoacetyl-[acp]. Acetyl-[acyl-carrier protein] + Malonyl-[acyl-carrier protein] <=> Acetoacetyl-[acp] + CO2 + Acyl-carrier protein (R04355, EC 2.3.1.179, 2.3.1.41). Catalysed by 3-oxoacyl-[acyl-carrier-protein] synthase I: AKJ09_02470; 3-oxoacyl-[acyl-carrier-protein] synthase II: AKJ09_08434, AKJ09_08436, AKJ09_08893, AKJ09_10316, AKJ09_10666.
Step 2: Acetoacetyl-[acp] <=> (3R)-3-Hydroxybutanoyl-[acyl-carrier protein]. (3R)-3-Hydroxybutanoyl-[acyl-carrier protein] + NADP+ <=> Acetoacetyl-[acp] + NADPH + H+ (R04533, EC 1.1.1.100). Catalysed by 3-oxoacyl-[acyl-carrier protein] reductase: AKJ09_01219, AKJ09_01359, AKJ09_01443, AKJ09_01841, AKJ09_01932, AKJ09_02185, AKJ09_04258, AKJ09_04925, AKJ09_07818, AKJ09_08645, AKJ09_09395, AKJ09_10314.
Step 3: (3R)-3-Hydroxybutanoyl-[acyl-carrier protein] <=> But-2-enoyl-[acyl-carrier protein]. (3R)-3-Hydroxybutanoyl-[acyl-carrier protein] <=> But-2-enoyl-[acyl-carrier protein] + H2O (R04428, EC 4.2.1.59). Catalysed by 3-hydroxyacyl-[acyl-carrier protein] dehydratase / trans-2-decenoyl-[acyl-carrier protein] isomerase: AKJ09_02468; 3-hydroxyacyl-[acyl-carrier-protein] dehydratase: AKJ09_02469, AKJ09_10893.
Step 4: But-2-enoyl-[acyl-carrier protein] <=> Butyryl-[acp]. Butyryl-[acp] + NAD+ <=> But-2-enoyl-[acyl-carrier protein] + NADH + H+ (R04429, EC 1.3.1.9). Catalysed by enoyl-[acyl-carrier protein] reductase I: AKJ09_05596. Alternatively: Butyryl-[acp] + NADP+ <=> But-2-enoyl-[acyl-carrier protein] + NADPH + H+ (R04430, EC 1.3.1.10, 1.3.1.104). Catalysed by enoyl-[acyl-carrier protein] reductase I: AKJ09_05596; enoyl-[acyl-carrier protein] reductase III: AKJ09_02466.
Step 5: Butyryl-[acp] + Malonyl-[acyl-carrier protein] <=> 3-Oxohexanoyl-[acp]. Butyryl-[acp] + Malonyl-[acyl-carrier protein] <=> 3-Oxohexanoyl-[acp] + CO2 + Acyl-carrier protein (R04952, EC 2.3.1.179, 2.3.1.41). Catalysed by 3-oxoacyl-[acyl-carrier-protein] synthase I: AKJ09_02470; 3-oxoacyl-[acyl-carrier-protein] synthase II: AKJ09_08434, AKJ09_08436, AKJ09_08893, AKJ09_10316, AKJ09_10666.
Step 6: 3-Oxohexanoyl-[acp] <=> (3R)-3-Hydroxyhexanoyl-[acyl-carrier protein]. (3R)-3-Hydroxyhexanoyl-[acyl-carrier protein] + NADP+ <=> 3-Oxohexanoyl-[acp] + NADPH + H+ (R04953, EC 1.1.1.100). Catalysed by 3-oxoacyl-[acyl-carrier protein] reductase: AKJ09_01219, AKJ09_01359, AKJ09_01443, AKJ09_01841, AKJ09_01932, AKJ09_02185, AKJ09_04258, AKJ09_04925, AKJ09_07818, AKJ09_08645, AKJ09_09395, AKJ09_10314.
Step 7: (3R)-3-Hydroxyhexanoyl-[acyl-carrier protein] <=> trans-Hex-2-enoyl-[acp]. (3R)-3-Hydroxyhexanoyl-[acyl-carrier protein] <=> trans-Hex-2-enoyl-[acp] + H2O (R04954, EC 4.2.1.59). Catalysed by 3-hydroxyacyl-[acyl-carrier protein] dehydratase / trans-2-decenoyl-[acyl-carrier protein] isomerase: AKJ09_02468; 3-hydroxyacyl-[acyl-carrier-protein] dehydratase: AKJ09_02469, AKJ09_10893.
Step 8: trans-Hex-2-enoyl-[acp] <=> Hexanoyl-[acp]. Hexanoyl-[acp] + NAD+ <=> trans-Hex-2-enoyl-[acp] + NADH + H+ (R04955, EC 1.3.1.9). Catalysed by enoyl-[acyl-carrier protein] reductase I: AKJ09_05596. Alternatively: Hexanoyl-[acp] + NADP+ <=> trans-Hex-2-enoyl-[acp] + NADPH + H+ (R04956, EC 1.3.1.10, 1.3.1.104). Catalysed by enoyl-[acyl-carrier protein] reductase I: AKJ09_05596; enoyl-[acyl-carrier protein] reductase III: AKJ09_02466.
Step 9: Hexanoyl-[acp] + Malonyl-[acyl-carrier protein] <=> 3-Oxooctanoyl-[acp]. Hexanoyl-[acp] + Malonyl-[acyl-carrier protein] <=> 3-Oxooctanoyl-[acp] + CO2 + Acyl-carrier protein (R04957, EC 2.3.1.179, 2.3.1.41). Catalysed by 3-oxoacyl-[acyl-carrier-protein] synthase I: AKJ09_02470; 3-oxoacyl-[acyl-carrier-protein] synthase II: AKJ09_08434, AKJ09_08436, AKJ09_08893, AKJ09_10316, AKJ09_10666.
Step 10: 3-Oxooctanoyl-[acp] <=> (3R)-3-Hydroxyoctanoyl-[acyl-carrier protein]. (3R)-3-Hydroxyoctanoyl-[acyl-carrier protein] + NADP+ <=> 3-Oxooctanoyl-[acp] + NADPH + H+ (R04536, EC 1.1.1.100). Catalysed by 3-oxoacyl-[acyl-carrier protein] reductase: AKJ09_01219, AKJ09_01359, AKJ09_01443, AKJ09_01841, AKJ09_01932, AKJ09_02185, AKJ09_04258, AKJ09_04925, AKJ09_07818, AKJ09_08645, AKJ09_09395, AKJ09_10314.
Step 11: (3R)-3-Hydroxyoctanoyl-[acyl-carrier protein] <=> trans-Oct-2-enoyl-[acp]. (3R)-3-Hydroxyoctanoyl-[acyl-carrier protein] <=> trans-Oct-2-enoyl-[acp] + H2O (R04537, EC 4.2.1.59). Catalysed by 3-hydroxyacyl-[acyl-carrier protein] dehydratase / trans-2-decenoyl-[acyl-carrier protein] isomerase: AKJ09_02468; 3-hydroxyacyl-[acyl-carrier-protein] dehydratase: AKJ09_02469, AKJ09_10893.
Step 12: trans-Oct-2-enoyl-[acp] <=> Octanoyl-[acp]. Octanoyl-[acp] + NAD+ <=> trans-Oct-2-enoyl-[acp] + NADH + H+ (R04958, EC 1.3.1.9). Catalysed by enoyl-[acyl-carrier protein] reductase I: AKJ09_05596. Alternatively: Octanoyl-[acp] + NADP+ <=> trans-Oct-2-enoyl-[acp] + NADPH + H+ (R04959, EC 1.3.1.10, 1.3.1.104). Catalysed by enoyl-[acyl-carrier protein] reductase I: AKJ09_05596; enoyl-[acyl-carrier protein] reductase III: AKJ09_02466.
Step 13: Octanoyl-[acp] + Malonyl-[acyl-carrier protein] <=> 3-Oxodecanoyl-[acp]. Octanoyl-[acp] + Malonyl-[acyl-carrier protein] <=> 3-Oxodecanoyl-[acp] + CO2 + Acyl-carrier protein (R04960, EC 2.3.1.179, 2.3.1.41). Catalysed by 3-oxoacyl-[acyl-carrier-protein] synthase I: AKJ09_02470; 3-oxoacyl-[acyl-carrier-protein] synthase II: AKJ09_08434, AKJ09_08436, AKJ09_08893, AKJ09_10316, AKJ09_10666.
Step 14: 3-Oxodecanoyl-[acp] <=> (3R)-3-Hydroxydecanoyl-[acyl-carrier protein]. (3R)-3-Hydroxydecanoyl-[acyl-carrier protein] + NADP+ <=> 3-Oxodecanoyl-[acp] + NADPH (R04534, EC 1.1.1.100). Catalysed by 3-oxoacyl-[acyl-carrier protein] reductase: AKJ09_01219, AKJ09_01359, AKJ09_01443, AKJ09_01841, AKJ09_01932, AKJ09_02185, AKJ09_04258, AKJ09_04925, AKJ09_07818, AKJ09_08645, AKJ09_09395, AKJ09_10314.
Step 15: (3R)-3-Hydroxydecanoyl-[acyl-carrier protein] <=> trans-Dec-2-enoyl-[acp]. (3R)-3-Hydroxydecanoyl-[acyl-carrier protein] <=> trans-Dec-2-enoyl-[acp] + H2O (R04535, EC 4.2.1.59). Catalysed by 3-hydroxyacyl-[acyl-carrier protein] dehydratase / trans-2-decenoyl-[acyl-carrier protein] isomerase: AKJ09_02468; 3-hydroxyacyl-[acyl-carrier-protein] dehydratase: AKJ09_02469, AKJ09_10893.
Step 16: trans-Dec-2-enoyl-[acp] <=> Decanoyl-[acp]. Decanoyl-[acp] + NAD+ <=> trans-Dec-2-enoyl-[acp] + NADH + H+ (R04961, EC 1.3.1.9). Catalysed by enoyl-[acyl-carrier protein] reductase I: AKJ09_05596. Alternatively: Decanoyl-[acp] + NADP+ <=> trans-Dec-2-enoyl-[acp] + NADPH + H+ (R04962, EC 1.3.1.10, 1.3.1.104). Catalysed by enoyl-[acyl-carrier protein] reductase I: AKJ09_05596; enoyl-[acyl-carrier protein] reductase III: AKJ09_02466.
Step 17: Decanoyl-[acp] + Malonyl-[acyl-carrier protein] <=> 3-Oxododecanoyl-[acp]. Decanoyl-[acp] + Malonyl-[acyl-carrier protein] <=> 3-Oxododecanoyl-[acp] + CO2 + Acyl-carrier protein (R04963, EC 2.3.1.179, 2.3.1.41). Catalysed by 3-oxoacyl-[acyl-carrier-protein] synthase I: AKJ09_02470; 3-oxoacyl-[acyl-carrier-protein] synthase II: AKJ09_08434, AKJ09_08436, AKJ09_08893, AKJ09_10316, AKJ09_10666.
Step 18: 3-Oxododecanoyl-[acp] <=> (3R)-3-Hydroxydodecanoyl-[acyl-carrier protein]. (3R)-3-Hydroxydodecanoyl-[acyl-carrier protein] + NADP+ <=> 3-Oxododecanoyl-[acp] + NADPH + H+ (R04964, EC 1.1.1.100). Catalysed by 3-oxoacyl-[acyl-carrier protein] reductase: AKJ09_01219, AKJ09_01359, AKJ09_01443, AKJ09_01841, AKJ09_01932, AKJ09_02185, AKJ09_04258, AKJ09_04925, AKJ09_07818, AKJ09_08645, AKJ09_09395, AKJ09_10314.
Step 19: (3R)-3-Hydroxydodecanoyl-[acyl-carrier protein] <=> trans-Dodec-2-enoyl-[acp]. (3R)-3-Hydroxydodecanoyl-[acyl-carrier protein] <=> trans-Dodec-2-enoyl-[acp] + H2O (R04965, EC 4.2.1.59). Catalysed by 3-hydroxyacyl-[acyl-carrier protein] dehydratase / trans-2-decenoyl-[acyl-carrier protein] isomerase: AKJ09_02468; 3-hydroxyacyl-[acyl-carrier-protein] dehydratase: AKJ09_02469, AKJ09_10893.
Step 20: trans-Dodec-2-enoyl-[acp] <=> Dodecanoyl-[acyl-carrier protein]. Dodecanoyl-[acyl-carrier protein] + NAD+ <=> trans-Dodec-2-enoyl-[acp] + NADH + H+ (R04724, EC 1.3.1.9). Catalysed by enoyl-[acyl-carrier protein] reductase I: AKJ09_05596. Alternatively: Dodecanoyl-[acyl-carrier protein] + NADP+ <=> trans-Dodec-2-enoyl-[acp] + NADPH + H+ (R04725, EC 1.3.1.10, 1.3.1.104). Catalysed by enoyl-[acyl-carrier protein] reductase I: AKJ09_05596; enoyl-[acyl-carrier protein] reductase III: AKJ09_02466.
Step 21: Dodecanoyl-[acyl-carrier protein] + Malonyl-[acyl-carrier protein] <=> 3-Oxotetradecanoyl-[acp]. Dodecanoyl-[acyl-carrier protein] + Malonyl-[acyl-carrier protein] <=> 3-Oxotetradecanoyl-[acp] + CO2 + Acyl-carrier protein (R04726, EC 2.3.1.179, 2.3.1.41). Catalysed by 3-oxoacyl-[acyl-carrier-protein] synthase I: AKJ09_02470; 3-oxoacyl-[acyl-carrier-protein] synthase II: AKJ09_08434, AKJ09_08436, AKJ09_08893, AKJ09_10316, AKJ09_10666.
Step 22: 3-Oxotetradecanoyl-[acp] <=> (3R)-3-Hydroxytetradecanoyl-[acyl-carrier protein]. (3R)-3-Hydroxytetradecanoyl-[acyl-carrier protein] + NADP+ <=> 3-Oxotetradecanoyl-[acp] + NADPH + H+ (R04566, EC 1.1.1.100). Catalysed by 3-oxoacyl-[acyl-carrier protein] reductase: AKJ09_01219, AKJ09_01359, AKJ09_01443, AKJ09_01841, AKJ09_01932, AKJ09_02185, AKJ09_04258, AKJ09_04925, AKJ09_07818, AKJ09_08645, AKJ09_09395, AKJ09_10314.
Step 23: (3R)-3-Hydroxytetradecanoyl-[acyl-carrier protein] <=> trans-Tetradec-2-enoyl-[acp]. (3R)-3-Hydroxytetradecanoyl-[acyl-carrier protein] <=> trans-Tetradec-2-enoyl-[acp] + H2O (R04568, EC 4.2.1.59). Catalysed by 3-hydroxyacyl-[acyl-carrier protein] dehydratase / trans-2-decenoyl-[acyl-carrier protein] isomerase: AKJ09_02468; 3-hydroxyacyl-[acyl-carrier-protein] dehydratase: AKJ09_02469, AKJ09_10893.
Step 24: trans-Tetradec-2-enoyl-[acp] <=> Tetradecanoyl-[acp]. Tetradecanoyl-[acp] + NAD+ <=> trans-Tetradec-2-enoyl-[acp] + NADH + H+ (R04966, EC 1.3.1.9). Catalysed by enoyl-[acyl-carrier protein] reductase I: AKJ09_05596. Alternatively: Tetradecanoyl-[acp] + NADP+ <=> trans-Tetradec-2-enoyl-[acp] + NADPH + H+ (R04967, EC 1.3.1.10, 1.3.1.104). Catalysed by enoyl-[acyl-carrier protein] reductase I: AKJ09_05596; enoyl-[acyl-carrier protein] reductase III: AKJ09_02466.
Step 25: Tetradecanoyl-[acp] + Malonyl-[acyl-carrier protein] <=> 3-Oxohexadecanoyl-[acp]. Tetradecanoyl-[acp] + Malonyl-[acyl-carrier protein] <=> 3-Oxohexadecanoyl-[acp] + CO2 + Acyl-carrier protein (R04968, EC 2.3.1.179, 2.3.1.41). Catalysed by 3-oxoacyl-[acyl-carrier-protein] synthase I: AKJ09_02470; 3-oxoacyl-[acyl-carrier-protein] synthase II: AKJ09_08434, AKJ09_08436, AKJ09_08893, AKJ09_10316, AKJ09_10666.
Step 26: 3-Oxohexadecanoyl-[acp] <=> (3R)-3-Hydroxypalmitoyl-[acyl-carrier protein]. (3R)-3-Hydroxypalmitoyl-[acyl-carrier protein] + NADP+ <=> 3-Oxohexadecanoyl-[acp] + NADPH + H+ (R04543, EC 1.1.1.100). Catalysed by 3-oxoacyl-[acyl-carrier protein] reductase: AKJ09_01219, AKJ09_01359, AKJ09_01443, AKJ09_01841, AKJ09_01932, AKJ09_02185, AKJ09_04258, AKJ09_04925, AKJ09_07818, AKJ09_08645, AKJ09_09395, AKJ09_10314.
Step 27: (3R)-3-Hydroxypalmitoyl-[acyl-carrier protein] <=> trans-Hexadec-2-enoyl-[acp]. (3R)-3-Hydroxypalmitoyl-[acyl-carrier protein] <=> trans-Hexadec-2-enoyl-[acp] + H2O (R04544, EC 4.2.1.59). Catalysed by 3-hydroxyacyl-[acyl-carrier protein] dehydratase / trans-2-decenoyl-[acyl-carrier protein] isomerase: AKJ09_02468; 3-hydroxyacyl-[acyl-carrier-protein] dehydratase: AKJ09_02469, AKJ09_10893.
Step 28: trans-Hexadec-2-enoyl-[acp] <=> Hexadecanoyl-[acp]. Hexadecanoyl-[acp] + NAD+ <=> trans-Hexadec-2-enoyl-[acp] + NADH + H+ (R04969, EC 1.3.1.9). Catalysed by enoyl-[acyl-carrier protein] reductase I: AKJ09_05596. Alternatively: Hexadecanoyl-[acp] + NADP+ <=> trans-Hexadec-2-enoyl-[acp] + NADPH + H+ (R04970, EC 1.3.1.10, 1.3.1.104). Catalysed by enoyl-[acyl-carrier protein] reductase I: AKJ09_05596; enoyl-[acyl-carrier protein] reductase III: AKJ09_02466.

[Reaction sequence 2]
Step 1: Palmitoyl-CoA <=> trans-Hexadec-2-enoyl-CoA. Palmitoyl-CoA + FAD <=> trans-Hexadec-2-enoyl-CoA + FADH2 (R01279, EC 1.3.3.6, 1.3.8.7). Catalysed by acyl-CoA oxidase: AKJ09_05535; acyl-CoA dehydrogenase: AKJ09_02073, AKJ09_04875, AKJ09_05465, AKJ09_05662, AKJ09_09412, AKJ09_11386.
Step 2: trans-Hexadec-2-enoyl-CoA <=> (S)-3-Hydroxyhexadecanoyl-CoA. (S)-3-Hydroxyhexadecanoyl-CoA <=> trans-Hexadec-2-enoyl-CoA + H2O (R04738, EC 4.2.1.17). Catalysed by enoyl-CoA hydratase: AKJ09_00532; 3-hydroxyacyl-CoA dehydrogenase / enoyl-CoA hydratase / 3-hydroxybutyryl-CoA epimerase: AKJ09_03001.
Step 3: (S)-3-Hydroxyhexadecanoyl-CoA <=> 3-Oxopalmitoyl-CoA. (S)-3-Hydroxyhexadecanoyl-CoA + NAD+ <=> 3-Oxopalmitoyl-CoA + NADH + H+ (R04737, EC 1.1.1.35). Catalysed by 3-hydroxyacyl-CoA dehydrogenase / enoyl-CoA hydratase / 3-hydroxybutyryl-CoA epimerase: AKJ09_03001; 3-hydroxyacyl-CoA dehydrogenase: AKJ09_10851.
Step 4: 3-Oxopalmitoyl-CoA <=> Tetradecanoyl-CoA + Acetyl-CoA. Tetradecanoyl-CoA + Acetyl-CoA <=> CoA + 3-Oxopalmitoyl-CoA (R03991, EC 2.3.1.16). Catalysed by acetyl-CoA acyltransferase: AKJ09_03000, AKJ09_10850.
Step 5: Tetradecanoyl-CoA <=> trans-Tetradec-2-enoyl-CoA. Tetradecanoyl-CoA + FAD <=> trans-Tetradec-2-enoyl-CoA + FADH2 (R03990, EC 1.3.3.6, 1.3.8.7). Catalysed by acyl-CoA oxidase: AKJ09_05535; acyl-CoA dehydrogenase: AKJ09_02073, AKJ09_04875, AKJ09_05465, AKJ09_05662, AKJ09_09412, AKJ09_11386.
Step 6: trans-Tetradec-2-enoyl-CoA <=> (S)-3-Hydroxytetradecanoyl-CoA. (S)-3-Hydroxytetradecanoyl-CoA <=> trans-Tetradec-2-enoyl-CoA + H2O (R04740, EC 4.2.1.17). Catalysed by enoyl-CoA hydratase: AKJ09_00532; 3-hydroxyacyl-CoA dehydrogenase / enoyl-CoA hydratase / 3-hydroxybutyryl-CoA epimerase: AKJ09_03001.
Step 7: (S)-3-Hydroxytetradecanoyl-CoA <=> 3-Oxotetradecanoyl-CoA. (S)-3-Hydroxytetradecanoyl-CoA + NAD+ <=> 3-Oxotetradecanoyl-CoA + NADH (R04739, EC 1.1.1.35). Catalysed by 3-hydroxyacyl-CoA dehydrogenase / enoyl-CoA hydratase / 3-hydroxybutyryl-CoA epimerase: AKJ09_03001; 3-hydroxyacyl-CoA dehydrogenase: AKJ09_10851.
Step 8: 3-Oxotetradecanoyl-CoA <=> Lauroyl-CoA + Acetyl-CoA. Lauroyl-CoA + Acetyl-CoA <=> CoA + 3-Oxotetradecanoyl-CoA (R03858, EC 2.3.1.16). Catalysed by acetyl-CoA acyltransferase: AKJ09_03000, AKJ09_10850.
Step 9: Lauroyl-CoA <=> 2-trans-Dodecenoyl-CoA. Lauroyl-CoA + FAD <=> 2-trans-Dodecenoyl-CoA + FADH2 (R03857, EC 1.3.3.6, 1.3.8.7). Catalysed by acyl-CoA oxidase: AKJ09_05535; acyl-CoA dehydrogenase: AKJ09_02073, AKJ09_04875, AKJ09_05465, AKJ09_05662, AKJ09_09412, AKJ09_11386.
Step 10: 2-trans-Dodecenoyl-CoA <=> (S)-3-Hydroxydodecanoyl-CoA. (S)-3-Hydroxydodecanoyl-CoA <=> 2-trans-Dodecenoyl-CoA + H2O (R04170, EC 4.2.1.17). Catalysed by enoyl-CoA hydratase: AKJ09_00532; 3-hydroxyacyl-CoA dehydrogenase / enoyl-CoA hydratase / 3-hydroxybutyryl-CoA epimerase: AKJ09_03001.
Step 11: (S)-3-Hydroxydodecanoyl-CoA <=> 3-Oxododecanoyl-CoA. (S)-3-Hydroxydodecanoyl-CoA + NAD+ <=> 3-Oxododecanoyl-CoA + NADH + H+ (R04741, EC 1.1.1.35). Catalysed by 3-hydroxyacyl-CoA dehydrogenase / enoyl-CoA hydratase / 3-hydroxybutyryl-CoA epimerase: AKJ09_03001; 3-hydroxyacyl-CoA dehydrogenase: AKJ09_10851.
Step 12: 3-Oxododecanoyl-CoA <=> Decanoyl-CoA + Acetyl-CoA. Decanoyl-CoA + Acetyl-CoA <=> CoA + 3-Oxododecanoyl-CoA (R04742, EC 2.3.1.16). Catalysed by acetyl-CoA acyltransferase: AKJ09_03000, AKJ09_10850.
Step 13: Decanoyl-CoA <=> trans-Dec-2-enoyl-CoA. Decanoyl-CoA + FAD <=> trans-Dec-2-enoyl-CoA + FADH2 (R04754, EC 1.3.3.6, 1.3.8.7). Catalysed by acyl-CoA oxidase: AKJ09_05535; acyl-CoA dehydrogenase: AKJ09_02073, AKJ09_04875, AKJ09_05465, AKJ09_05662, AKJ09_09412, AKJ09_11386.
Step 14: trans-Dec-2-enoyl-CoA <=> (S)-Hydroxydecanoyl-CoA. (S)-Hydroxydecanoyl-CoA <=> trans-Dec-2-enoyl-CoA + H2O (R04744, EC 4.2.1.17). Catalysed by enoyl-CoA hydratase: AKJ09_00532; 3-hydroxyacyl-CoA dehydrogenase / enoyl-CoA hydratase / 3-hydroxybutyryl-CoA epimerase: AKJ09_03001.
Step 15: (S)-Hydroxydecanoyl-CoA <=> 3-Oxodecanoyl-CoA. (S)-Hydroxydecanoyl-CoA + NAD+ <=> 3-Oxodecanoyl-CoA + NADH + H+ (R04743, EC 1.1.1.35). Catalysed by 3-hydroxyacyl-CoA dehydrogenase: AKJ09_10851.
Step 16: 3-Oxodecanoyl-CoA <=> Octanoyl-CoA + Acetyl-CoA. Octanoyl-CoA + Acetyl-CoA <=> CoA + 3-Oxodecanoyl-CoA (R03778, EC 2.3.1.16). Catalysed by acetyl-CoA acyltransferase: AKJ09_03000, AKJ09_10850.
Step 17: Octanoyl-CoA <=> trans-Oct-2-enoyl-CoA. Octanoyl-CoA + FAD <=> trans-Oct-2-enoyl-CoA + FADH2 (R03777, EC 1.3.3.6, 1.3.8.7). Catalysed by acyl-CoA oxidase: AKJ09_05535; acyl-CoA dehydrogenase: AKJ09_02073, AKJ09_04875, AKJ09_05465, AKJ09_05662, AKJ09_09412, AKJ09_11386.
Step 18: trans-Oct-2-enoyl-CoA <=> (S)-3-Hydroxyoctanoyl-CoA. (S)-3-Hydroxyoctanoyl-CoA <=> trans-Oct-2-enoyl-CoA + H2O (R04746, EC 4.2.1.17). Catalysed by enoyl-CoA hydratase: AKJ09_00532; 3-hydroxyacyl-CoA dehydrogenase / enoyl-CoA hydratase / 3-hydroxybutyryl-CoA epimerase: AKJ09_03001.
Step 19: (S)-3-Hydroxyoctanoyl-CoA <=> 3-Oxooctanoyl-CoA. (S)-3-Hydroxyoctanoyl-CoA + NAD+ <=> 3-Oxooctanoyl-CoA + NADH + H+ (R04745, EC 1.1.1.35). Catalysed by 3-hydroxyacyl-CoA dehydrogenase / enoyl-CoA hydratase / 3-hydroxybutyryl-CoA epimerase: AKJ09_03001; 3-hydroxyacyl-CoA dehydrogenase: AKJ09_10851.
Step 20: 3-Oxooctanoyl-CoA <=> Hexanoyl-CoA + Acetyl-CoA. Hexanoyl-CoA + Acetyl-CoA <=> CoA + 3-Oxooctanoyl-CoA (R04747, EC 2.3.1.16). Catalysed by acetyl-CoA acyltransferase: AKJ09_03000, AKJ09_10850.
Step 21: Hexanoyl-CoA <=> trans-Hex-2-enoyl-CoA. Hexanoyl-CoA + FAD <=> trans-Hex-2-enoyl-CoA + FADH2 (R04751, EC 1.3.3.6, 1.3.8.1, 1.3.8.7). Catalysed by acyl-CoA oxidase: AKJ09_05535; butyryl-CoA dehydrogenase: AKJ09_05679; acyl-CoA dehydrogenase: AKJ09_02073, AKJ09_04875, AKJ09_05465, AKJ09_05662, AKJ09_09412, AKJ09_11386.
Step 22: trans-Hex-2-enoyl-CoA <=> (S)-Hydroxyhexanoyl-CoA. (S)-Hydroxyhexanoyl-CoA <=> trans-Hex-2-enoyl-CoA + H2O (R04749, EC 4.2.1.17). Catalysed by enoyl-CoA hydratase: AKJ09_00532; 3-hydroxyacyl-CoA dehydrogenase / enoyl-CoA hydratase / 3-hydroxybutyryl-CoA epimerase: AKJ09_03001.
Step 23: (S)-Hydroxyhexanoyl-CoA <=> 3-Oxohexanoyl-CoA. (S)-Hydroxyhexanoyl-CoA + NAD+ <=> 3-Oxohexanoyl-CoA + NADH + H+ (R04748, EC 1.1.1.35). Catalysed by 3-hydroxyacyl-CoA dehydrogenase / enoyl-CoA hydratase / 3-hydroxybutyryl-CoA epimerase: AKJ09_03001; 3-hydroxyacyl-CoA dehydrogenase: AKJ09_10851.
Step 24: 3-Oxohexanoyl-CoA <=> Butanoyl-CoA + Acetyl-CoA. Acetyl-CoA + Butanoyl-CoA <=> CoA + 3-Oxohexanoyl-CoA (R01177, EC 2.3.1.16, 2.3.1.9). Catalysed by acetyl-CoA C-acetyltransferase: AKJ09_03596, AKJ09_10381, AKJ09_10551; acetyl-CoA acyltransferase: AKJ09_03000, AKJ09_10850.
Step 25: Butanoyl-CoA <=> Crotonoyl-CoA. Butanoyl-CoA + FAD <=> FADH2 + Crotonoyl-CoA (R01175, EC 1.3.3.6, 1.3.8.1, 1.3.8.7). Catalysed by acyl-CoA oxidase: AKJ09_05535; butyryl-CoA dehydrogenase: AKJ09_05679; acyl-CoA dehydrogenase: AKJ09_02073, AKJ09_04875, AKJ09_05465, AKJ09_05662, AKJ09_09412, AKJ09_11386.
Step 26: Crotonoyl-CoA <=> (S)-3-Hydroxybutanoyl-CoA. (S)-3-Hydroxybutanoyl-CoA <=> Crotonoyl-CoA + H2O (R03026, EC 4.2.1.150, 4.2.1.17). Catalysed by enoyl-CoA hydratase: AKJ09_00532; short-chain-enoyl-CoA hydratase: AKJ09_07872, AKJ09_08432, AKJ09_09495; 3-hydroxyacyl-CoA dehydrogenase / enoyl-CoA hydratase / 3-hydroxybutyryl-CoA epimerase: AKJ09_03001.
Step 27: (S)-3-Hydroxybutanoyl-CoA <=> Acetoacetyl-CoA. (S)-3-Hydroxybutanoyl-CoA + NAD+ <=> Acetoacetyl-CoA + NADH + H+ (R01975, EC 1.1.1.35). Catalysed by 3-hydroxyacyl-CoA dehydrogenase / enoyl-CoA hydratase / 3-hydroxybutyryl-CoA epimerase: AKJ09_03001; 3-hydroxyacyl-CoA dehydrogenase: AKJ09_10851.
Step 28: Acetoacetyl-CoA <=> Acetyl-CoA. 2 Acetyl-CoA <=> CoA + Acetoacetyl-CoA (R00238, EC 2.3.1.16, 2.3.1.9). Catalysed by acetyl-CoA C-acetyltransferase: AKJ09_03596, AKJ09_10381, AKJ09_10551; acetyl-CoA acyltransferase: AKJ09_03000, AKJ09_10850.

[Reaction sequence 3]
Step 1: Acetyl-CoA + Oxaloacetate <=> Citrate. Citrate + CoA <=> Acetyl-CoA + H2O + Oxaloacetate (R00351, EC 2.3.3.1). Catalysed by citrate synthase: AKJ09_03084, AKJ09_09653, AKJ09_09654.
Step 2: Citrate <=> Isocitrate. Citrate <=> cis-Aconitate + H2O (R01325, EC 4.2.1.3). Catalysed by aconitate hydratase: AKJ09_02034, AKJ09_08125. Then: Isocitrate <=> cis-Aconitate + H2O (R01900, EC 4.2.1.3). Catalysed by aconitate hydratase: AKJ09_02034, AKJ09_08125. Alternatively: Citrate <=> Isocitrate (R01324, EC 4.2.1.3). Catalysed by aconitate hydratase: AKJ09_02034, AKJ09_08125.
Step 3: Isocitrate <=> 2-Oxoglutarate. Isocitrate + NADP+ <=> Oxalosuccinate + NADPH + H+ (R01899, EC 1.1.1.42). Catalysed by isocitrate dehydrogenase: AKJ09_10397. Then: Oxalosuccinate <=> 2-Oxoglutarate + CO2 (R00268, EC 1.1.1.42). Catalysed by isocitrate dehydrogenase: AKJ09_10397. Alternatively: Isocitrate + NADP+ <=> 2-Oxoglutarate + CO2 + NADPH + H+ (R00267, EC 1.1.1.42). Catalysed by isocitrate dehydrogenase: AKJ09_10397. Alternatively: Isocitrate + NAD+ <=> 2-Oxoglutarate + CO2 + NADH + H+ (R00709, EC 1.1.1.41). Catalysed by isocitrate dehydrogenase (NAD+): AKJ09_06213.
Step 4: 2-Oxoglutarate + Enzyme N6-(lipoyl)lysine => [Dihydrolipoyllysine-residue succinyltransferase] S-succinyldihydrolipoyllysine. 2-Oxoglutarate + Thiamin diphosphate <=> 3-Carboxy-1-hydroxypropyl-ThPP + CO2 (R00621, EC 1.2.4.2). Catalysed by 2-oxoglutarate dehydrogenase E1 component: AKJ09_09580. Then: 3-Carboxy-1-hydroxypropyl-ThPP + Enzyme N6-(lipoyl)lysine <=> [Dihydrolipoyllysine-residue succinyltransferase] S-succinyldihydrolipoyllysine + Thiamin diphosphate (R03316, EC 1.2.4.2). Catalysed by 2-oxoglutarate dehydrogenase E1 component: AKJ09_09580. Alternatively: 2-Oxoglutarate + Enzyme N6-(lipoyl)lysine <=> [Dihydrolipoyllysine-residue succinyltransferase] S-succinyldihydrolipoyllysine + CO2 (R01700, EC 1.2.4.2). Catalysed by 2-oxoglutarate dehydrogenase E1 component: AKJ09_09580.
Step 5: [Dihydrolipoyllysine-residue succinyltransferase] S-succinyldihydrolipoyllysine => Succinyl-CoA + Enzyme N6-(dihydrolipoyl)lysine. Succinyl-CoA + Enzyme N6-(dihydrolipoyl)lysine <=> CoA + [Dihydrolipoyllysine-residue succinyltransferase] S-succinyldihydrolipoyllysine (R02570, EC 2.3.1.61). Catalysed by 2-oxoglutarate dehydrogenase E2 component (dihydrolipoamide succinyltransferase): AKJ09_05222.
Step 6: Enzyme N6-(dihydrolipoyl)lysine <=> Enzyme N6-(lipoyl)lysine. Enzyme N6-(dihydrolipoyl)lysine + NAD+ <=> Enzyme N6-(lipoyl)lysine + NADH + H+ (R07618, EC 1.8.1.4). Catalysed by dihydrolipoyl dehydrogenase: AKJ09_00430, AKJ09_07617, AKJ09_08721, AKJ09_10708.
Step 7: Succinyl-CoA <=> Succinate. ATP + Succinate + CoA <=> ADP + Orthophosphate + Succinyl-CoA (R00405, EC 6.2.1.5). Catalysed by succinyl-CoA synthetase alpha subunit: AKJ09_10375; succinyl-CoA synthetase beta subunit: AKJ09_10376.
Step 8: Succinate <=> Fumarate. Quinone + Succinate <=> Hydroquinone + Fumarate (R02164, EC 1.3.5.1). Catalysed by succinate dehydrogenase flavoprotein subunit: AKJ09_03829; succinate dehydrogenase iron-sulfur subunit: AKJ09_03827; succinate dehydrogenase cytochrome b subunit: AKJ09_03395.
Step 9: Fumarate <=> (S)-Malate. (S)-Malate <=> Fumarate + H2O (R01082, EC 4.2.1.2). Catalysed by fumarate hydratase, class I: AKJ09_04771; fumarate hydratase, class II: AKJ09_02037, AKJ09_07537.
Step 10: (S)-Malate <=> Oxaloacetate. (S)-Malate + NAD+ <=> Oxaloacetate + NADH + H+ (R00342, EC 1.1.1.37). Catalysed by malate dehydrogenase: AKJ09_10386.

[Reaction sequence 4 (genes listed for only part of it)]
Step 1: GTP <=> Formamidopyrimidine nucleoside triphosphate. GTP + H2O <=> Formamidopyrimidine nucleoside triphosphate (R00428, EC 3.5.4.16). Catalysed by GTP cyclohydrolase IA: AKJ09_04257.
Step 2: Formamidopyrimidine nucleoside triphosphate <=> 2,5-Diaminopyrimidine nucleoside triphosphate. Formamidopyrimidine nucleoside triphosphate + H2O <=> 2,5-Diaminopyrimidine nucleoside triphosphate + Formate (R05046, EC 3.5.4.16). Catalysed by GTP cyclohydrolase IA: AKJ09_04257.
Step 3: 2,5-Diaminopyrimidine nucleoside triphosphate <=> 2,5-Diamino-6-(5'-triphosphoryl-3',4'-trihydroxy-2'-oxopentyl)-amino-4-oxopyrimidine (R05048, EC 3.5.4.16). Catalysed by GTP cyclohydrolase IA: AKJ09_04257.
Step 4: 2,5-Diamino-6-(5'-triphosphoryl-3',4'-trihydroxy-2'-oxopentyl)-amino-4-oxopyrimidine <=> 7,8-Dihydroneopterin 3'-triphosphate. 7,8-Dihydroneopterin 3'-triphosphate + H2O <=> 2,5-Diamino-6-(5'-triphosphoryl-3',4'-trihydroxy-2'-oxopentyl)-amino-4-oxopyrimidine (R04639, EC 3.5.4.16). Catalysed by GTP cyclohydrolase IA: AKJ09_04257.
Step 5: 7,8-Dihydroneopterin 3'-triphosphate <=> Dihydroneopterin phosphate. Reaction R04638.
Step 6: Dihydroneopterin phosphate <=> 7,8-Dihydroneopterin. Reaction R04621.
Alternative to steps 5-6: 7,8-Dihydroneopterin 3'-triphosphate <=> 7,8-Dihydroneopterin. 7,8-Dihydroneopterin 3'-triphosphate + 3 H2O <=> 7,8-Dihydroneopterin + 3 Orthophosphate (R04620, EC 3.1.3.1). Catalysed by alkaline phosphatase: AKJ09_03217, AKJ09_03218; alkaline phosphatase D: AKJ09_04637, AKJ09_09812.
Step 7: 7,8-Dihydroneopterin <=> 6-(Hydroxymethyl)-7,8-dihydropterin. 7,8-Dihydroneopterin <=> Glycolaldehyde + 6-(Hydroxymethyl)-7,8-dihydropterin (R03504, EC 4.1.2.25). Catalysed by 7,8-dihydroneopterin aldolase/epimerase/oxygenase: AKJ09_11346.
Step 8: 6-(Hydroxymethyl)-7,8-dihydropterin <=> 6-Hydroxymethyl-7,8-dihydropterin diphosphate. ATP + 6-(Hydroxymethyl)-7,8-dihydropterin <=> AMP + 6-Hydroxymethyl-7,8-dihydropterin diphosphate (R03503, EC 2.7.6.3). Catalysed by 2-amino-4-hydroxy-6-hydroxymethyldihydropteridine diphosphokinase: AKJ09_00692.
Step 9: From the product of step 7: 6-(Hydroxymethyl)-7,8-dihydropterin <=> Dihydropteroate. 6-(Hydroxymethyl)-7,8-dihydropterin + 4-Aminobenzoate <=> Dihydropteroate + H2O (R03066, EC 2.5.1.15). Catalysed by dihydropteroate synthase: AKJ09_04760.
Step 10: From the product of step 8: 6-Hydroxymethyl-7,8-dihydropterin diphosphate <=> Dihydropteroate. 6-Hydroxymethyl-7,8-dihydropterin diphosphate + 4-Aminobenzoate <=> Diphosphate + Dihydropteroate (R03067, EC 2.5.1.15). Catalysed by dihydropteroate synthase: AKJ09_04760.
Step 11: Dihydropteroate <=> Dihydrofolate. ATP + Dihydropteroate + L-Glutamate <=> ADP + Orthophosphate + Dihydrofolate (R02237, EC 6.3.2.12, 6.3.2.17). Catalysed by dihydrofolate synthase / folylpolyglutamate synthase: AKJ09_07793.
Step 12: Dihydrofolate <=> Tetrahydrofolate. Tetrahydrofolate + NAD+ <=> Dihydrofolate + NADH + H+ (R00936, EC 1.5.1.3). Catalysed by dihydrofolate reductase: AKJ09_01289. Alternatively: Tetrahydrofolate + NADP+ <=> Dihydrofolate + NADPH + H+ (R00939, EC 1.5.1.3). Catalysed by dihydrofolate reductase: AKJ09_01289.

[Reaction sequence 5]
Step 1: beta-D-Glucose 6-phosphate <=> D-Glucono-1,5-lactone 6-phosphate. beta-D-Glucose 6-phosphate + NADP+ <=> D-Glucono-1,5-lactone 6-phosphate + NADPH + H+ (R02736, EC 1.1.1.363, 1.1.1.49). Catalysed by glucose-6-phosphate 1-dehydrogenase: AKJ09_00355, AKJ09_05490, AKJ09_08565. Alternatively: beta-D-Glucose 6-phosphate + NAD+ <=> D-Glucono-1,5-lactone 6-phosphate + NADH + H+ (R10907, EC 1.1.1.363). Catalysed by glucose-6-phosphate 1-dehydrogenase: AKJ09_00355, AKJ09_05490, AKJ09_08565.
Step 2: D-Glucono-1,5-lactone 6-phosphate <=> 6-Phospho-D-gluconate. D-Glucono-1,5-lactone 6-phosphate + H2O <=> 6-Phospho-D-gluconate (R02035, EC 3.1.1.31). Catalysed by 6-phosphogluconolactonase: AKJ09_08563; 6-phosphogluconolactonase: AKJ09_04230.
Step 3: 6-Phospho-D-gluconate <=> D-Ribulose 5-phosphate. 6-Phospho-D-gluconate + NADP+ <=> D-Ribulose 5-phosphate + CO2 + NADPH + H+ (R01528, EC 1.1.1.44). Catalysed by 6-phosphogluconate dehydrogenase: AKJ09_08566, AKJ09_09522. Alternatively: 6-Phospho-D-gluconate + NAD+ <=> D-Ribulose 5-phosphate + CO2 + NADH + H+ (R10221, EC 1.1.1.343). Catalysed by 6-phosphogluconate dehydrogenase: AKJ09_08566, AKJ09_09522.
Step 4: D-Ribulose 5-phosphate <=> D-Xylulose 5-phosphate (R01529, EC 5.1.3.1). Catalysed by ribulose-phosphate 3-epimerase: AKJ09_03481.
Step 5: From the product of step 3: D-Ribulose 5-phosphate <=> D-Ribose 5-phosphate. D-Ribose 5-phosphate <=> D-Ribulose 5-phosphate (R01056, EC 5.3.1.6). Catalysed by ribose 5-phosphate isomerase B: AKJ09_01008, AKJ09_10317.
Step 6: D-Ribose 5-phosphate + D-Xylulose 5-phosphate <=> Sedoheptulose 7-phosphate + D-Glyceraldehyde 3-phosphate. Sedoheptulose 7-phosphate + D-Glyceraldehyde 3-phosphate <=> D-Ribose 5-phosphate + D-Xylulose 5-phosphate (R01641, EC 2.2.1.1). Catalysed by transketolase: AKJ09_01492, AKJ09_01493, AKJ09_07273, AKJ09_08550.
Step 7: Sedoheptulose 7-phosphate + D-Glyceraldehyde 3-phosphate <=> D-Erythrose 4-phosphate + D-Fructose 6-phosphate (R08575, EC 2.2.1.2). Catalysed by transaldolase: AKJ09_02041, AKJ09_07269.
Step 8: D-Erythrose 4-phosphate + D-Xylulose 5-phosphate <=> D-Fructose 6-phosphate + D-Glyceraldehyde 3-phosphate. D-Fructose 6-phosphate + D-Glyceraldehyde 3-phosphate <=> D-Erythrose 4-phosphate + D-Xylulose 5-phosphate (R01067, EC 2.2.1.1). Catalysed by transketolase: AKJ09_01492, AKJ09_01493, AKJ09_07273, AKJ09_08550.
Step 9: D-Fructose 6-phosphate <=> alpha-D-Glucose 6-phosphate. alpha-D-Glucose 6-phosphate <=> D-Fructose 6-phosphate (R13199, EC 5.3.1.9). Catalysed by glucose-6-phosphate isomerase: AKJ09_08603.
Step 10: alpha-D-Glucose 6-phosphate <=> beta-D-Glucose 6-phosphate (R02739, EC 5.3.1.9). Catalysed by glucose-6-phosphate isomerase: AKJ09_08603.

[Reaction sequence 6]
Step 1: Pyruvate <=> (S)-2-Acetolactate. (S)-2-Acetolactate + CO2 <=> 2 Pyruvate (R00226, EC 2.2.1.6). Catalysed by acetolactate synthase I/II/III large subunit: AKJ09_02591, AKJ09_04506, AKJ09_07318; acetolactate synthase II small subunit: AKJ09_04507.
Step 2: (S)-2-Acetolactate <=> 3-Hydroxy-3-methyl-2-oxobutanoic acid (R05071, EC 1.1.1.86). Catalysed by ketol-acid reductoisomerase: AKJ09_04505.
Step 3: 3-Hydroxy-3-methyl-2-oxobutanoic acid => (R)-2,3-Dihydroxy-3-methylbutanoate. (R)-2,3-Dihydroxy-3-methylbutanoate + NADP+ <=> 3-Hydroxy-3-methyl-2-oxobutanoic acid + NADPH + H+ (R04440, EC 1.1.1.86). Catalysed by ketol-acid reductoisomerase: AKJ09_04505.

The pathway described above: Metabolic pathways - Labilithrix luteola
KEGG pathway llu01100
Class: Pathway map
